A KEGG organism pathway
Organism: Yersinia pestis D106004 (Prokaryotes > Bacteria > Enterobacteria > Yersinia)
The steps and any description are KEGG's general ones. This genome's genes are matched to them by orthology.

[Reaction sequence 1]
Step 1: 5-Phospho-alpha-D-ribose 1-diphosphate <=> 1-(5-Phospho-D-ribosyl)-ATP. 1-(5-Phospho-D-ribosyl)-ATP + Diphosphate <=> ATP + 5-Phospho-alpha-D-ribose 1-diphosphate (R01071, EC 2.4.2.17). Catalysed by ATP phosphoribosyltransferase: hisG (YPD4_1380).
Step 2: 1-(5-Phospho-D-ribosyl)-ATP => Phosphoribosyl-AMP. 1-(5-Phospho-D-ribosyl)-ATP + H2O <=> Phosphoribosyl-AMP + Diphosphate (R04035, EC 3.6.1.31). Catalysed by phosphoribosyl-AMP cyclohydrolase / phosphoribosyl-ATP pyrophosphohydrolase: hisI (YPD4_1373).
Step 3: Phosphoribosyl-AMP => 5-(5-Phospho-D-ribosylaminoformimino)-1-(5-phosphoribosyl)-imidazole-4-carboxamide. Phosphoribosyl-AMP + H2O <=> 5-(5-Phospho-D-ribosylaminoformimino)-1-(5-phosphoribosyl)-imidazole-4-carboxamide (R04037, EC 3.5.4.19). Catalysed by phosphoribosyl-AMP cyclohydrolase / phosphoribosyl-ATP pyrophosphohydrolase: hisI.
Step 4: 5-(5-Phospho-D-ribosylaminoformimino)-1-(5-phosphoribosyl)-imidazole-4-carboxamide <=> N-(5'-Phospho-D-1'-ribulosylformimino)-5-amino-1-(5''-phospho-D-ribosyl)-4-imidazolecarboxamide (R04640, EC 5.3.1.16). Catalysed by phosphoribosylformimino-5-aminoimidazole carboxamide ribotide isomerase: hisA (YPD4_1375).
Step 5: N-(5'-Phospho-D-1'-ribulosylformimino)-5-amino-1-(5''-phospho-D-ribosyl)-4-imidazolecarboxamide => D-erythro-1-(Imidazol-4-yl)glycerol 3-phosphate. N-(5'-Phospho-D-1'-ribulosylformimino)-5-amino-1-(5''-phospho-D-ribosyl)-4-imidazolecarboxamide + L-Glutamine <=> D-erythro-1-(Imidazol-4-yl)glycerol 3-phosphate + 1-(5'-Phosphoribosyl)-5-amino-4-imidazolecarboxamide + L-Glutamate (R04558, EC 4.3.2.10). Catalysed by imidazole glycerol-phosphate synthase subunit HisF: hisF (YPD4_1374); imidazole glycerol-phosphate synthase subunit HisH: hisH (YPD4_1376).
Step 6: D-erythro-1-(Imidazol-4-yl)glycerol 3-phosphate => 3-(Imidazol-4-yl)-2-oxopropyl phosphate. D-erythro-1-(Imidazol-4-yl)glycerol 3-phosphate <=> 3-(Imidazol-4-yl)-2-oxopropyl phosphate + H2O (R03457, EC 4.2.1.19). Catalysed by imidazoleglycerol-phosphate dehydratase / histidinol-phosphatase: hisB (YPD4_1377).
Step 7: 3-(Imidazol-4-yl)-2-oxopropyl phosphate <=> L-Histidinol phosphate. L-Histidinol phosphate + 2-Oxoglutarate <=> 3-(Imidazol-4-yl)-2-oxopropyl phosphate + L-Glutamate (R03243, EC 2.6.1.9). Catalysed by histidinol-phosphate aminotransferase: hisC (YPD4_1378).
Step 8: L-Histidinol phosphate => L-Histidinol. L-Histidinol phosphate + H2O <=> L-Histidinol + Orthophosphate (R03013, EC 3.1.3.15). Catalysed by imidazoleglycerol-phosphate dehydratase / histidinol-phosphatase: hisB.
Step 9: L-Histidinol => L-Histidinal. L-Histidinol + NAD+ <=> L-Histidinal + NADH + H+ (R03012, EC 1.1.1.23). Catalysed by histidinol dehydrogenase: hisD (YPD4_1379).
Step 10: L-Histidinal => L-Histidine. L-Histidinal + H2O + NAD+ <=> L-Histidine + NADH + H+ (R01163, EC 1.1.1.23). Catalysed by histidinol dehydrogenase: hisD.

[Reaction sequence 2]
Step 1: L-Histidine => Urocanate. L-Histidine <=> Urocanate + Ammonia (R01168, EC 4.3.1.3). Catalysed by histidine ammonia-lyase: hutH (YPD4_3534).
Step 2: Urocanate => 4-Imidazolone-5-propanoate. 4-Imidazolone-5-propanoate <=> Urocanate + H2O (R02914, EC 4.2.1.49). Catalysed by urocanate hydratase: YPD4_3535.
Step 3: 4-Imidazolone-5-propanoate => N-Formimino-L-glutamate. 4-Imidazolone-5-propanoate + H2O <=> N-Formimino-L-glutamate (R02288, EC 3.5.2.7). Catalysed by imidazolonepropionase: hutI (YPD4_1736).
Step 4: N-Formimino-L-glutamate => N-Formyl-L-glutamate. N-Formimino-L-glutamate + H2O <=> N-Formyl-L-glutamate + Ammonia (R02286, EC 3.5.3.13). Catalysed by formimidoylglutamate deiminase: YPD4_1738.
Step 5: N-Formyl-L-glutamate => L-Glutamate. N-Formyl-L-glutamate + H2O <=> Formate + L-Glutamate (R00525, EC 3.5.1.68). Catalysed by N-formylglutamate deformylase: hutG (YPD4_1735).

Name of this pathway: Histidine metabolism - Yersinia pestis D106004
KEGG pathway ypd00340
Class: Metabolism > Amino acid metabolism

[Modules complete in this genome]
  Histidine biosynthesis, PRPP => histidine (M00026)
  Histidine degradation, histidine => N-formiminoglutamate => glutamate (M00045)
